AGORA2 Helicobacter pylori Hp H 9: Respiration
Organism: Helicobacter pylori Hp H 9
6 reactions and 6 genes.
Reactions are grouped by the subsystem they have in other AGORA2 strains.

1. ATP synthase (four protons for one ATP), periplasmatic
   ADP [cytoplasm] + 4 H+ [periplasm] + phosphate [cytoplasm] -> ATP [cytoplasm] + H2O [cytoplasm] + 3 H+ [cytoplasm]

2. cytochrome-c oxidase (2 protons), EC 1.9.3.1
   2 Ferrocytochrome C + 2 H+ + 0.5 O2 -> 2 Ferricytochrome c + H2O  (cytoplasm)
   Genes: AYS65_RS00665 or AYS65_RS00660 or AYS65_RS00655 or AYS65_RS00650

3. Cytochrome oxidase, proton pump (Menaquinol), periplasmatic
   4 H+ [cytoplasm] + Menaquinol 8 [cytoplasm] + 0.5 O2 [cytoplasm] -> H2O [cytoplasm] + 4 H+ [periplasm] + Menaquinone 8 [cytoplasm]

4. Fe2 NAD oxidoreductase
   2 Fe2+ + H+ + NAD+ <-> 2 Fe3+ + NADH  (cytoplasm)
   Genes: AYS65_RS01150

5. flavin reductase (NAD), EC 1.5.1.36, 1.5.1.41
   H+ + NADH + Riboflavin -> NAD+ + Reduced riboflavin  (cytoplasm)
   Genes: AYS65_RS02690

6. NADH dehydrogenase (ubiquinone-8 & 3.5 protons), periplasmatic
   4.5 H+ [cytoplasm] + NADH [cytoplasm] + Ubiquinone-8 [cytoplasm] -> 3.5 H+ [periplasm] + NAD+ [cytoplasm] + Ubiquinol-8 [cytoplasm]